Degradation of aromatic compounds - Mycolicibacterium frederiksbergense
KEGG pathway mfre01220
Organism: Mycolicibacterium frederiksbergense (Prokaryotes > Bacteria > Actinomycetota > Mycolicibacterium)
The steps and any description are KEGG's general ones. This genome's genes are matched to them by orthology.
Only part of this genome's gene assignments is listed here.
Class: Pathway map

Microorganisms are known to be capable of degrading diverse chemical substances including man-made chemicals in the environment that are mostly aromatic compounds. This diagram illustrates combination patterns of reaction modules for biodegradation of aromatic compounds, consisting of three main types of ring dihydroxylation modules, followed by meta- or ortho-cleavage modules, together with an optional preprocessing module for converting methyl group to carboxyl group on the aromatic ring.

Trans-cinnamate degradation, trans-cinnamate => acetyl-CoA (module M00545, complete in this genome):
1) trans-Cinnamate => cis-3-(3-Carboxyethenyl)-3,5-cyclohexadiene-1,2-diol. trans-Cinnamate + Oxygen + NADH + H+ <=> cis-3-(3-Carboxyethenyl)-3,5-cyclohexadiene-1,2-diol + NAD+ (R06783, EC 1.14.12.19). Catalysed by 3-phenylpropionate/trans-cinnamate dioxygenase ferredoxin component: EXE63_01910.
2) cis-3-(3-Carboxyethenyl)-3,5-cyclohexadiene-1,2-diol => trans-2,3-Dihydroxycinnamate. Reaction R06785.
3) From the substrate of step 1: trans-Cinnamate => trans-3-Hydroxycinnamate. Reaction R06781.
4) trans-3-Hydroxycinnamate => trans-2,3-Dihydroxycinnamate. Reaction R06787.
5) trans-2,3-Dihydroxycinnamate => 2-Hydroxy-6-ketononatrienedioate. trans-2,3-Dihydroxycinnamate + Oxygen <=> 2-Hydroxy-6-ketononatrienedioate (R06788, EC 1.13.11.16). Catalysed by 2,3-dihydroxyphenylpropionate 1,2-dioxygenase: EXE63_24135.
6) 2-Hydroxy-6-ketononatrienedioate => 2-Hydroxy-2,4-pentadienoate. Reaction R06789.
7) 2-Hydroxy-2,4-pentadienoate => 4-Hydroxy-2-oxopentanoate. 2-Hydroxy-2,4-pentadienoate + H2O <=> 4-Hydroxy-2-oxopentanoate (R02601, EC 4.2.1.80). Catalysed by 2-keto-4-pentenoate hydratase: EXE63_01900, EXE63_18990.
8) 4-Hydroxy-2-oxopentanoate => Acetaldehyde. Acetaldehyde + Pyruvate <=> 4-Hydroxy-2-oxopentanoate (R00750, EC 4.1.3.39). Catalysed by 4-hydroxy 2-oxovalerate aldolase: dmpG (EXE63_19000), dmpG (EXE63_21975).
9) Acetaldehyde => Acetyl-CoA. Acetaldehyde + CoA + NAD+ <=> Acetyl-CoA + NADH + H+ (R00228, EC 1.2.1.10). Catalysed by acetaldehyde dehydrogenase: EXE63_18995.

Phthalate degradation, phthalate => protocatechuate (module M00636, complete in this genome):
1) Phthalate => Phthalate 3,4-cis-dihydrodiol. Phthalate + Oxygen + NADH + H+ <=> Phthalate 3,4-cis-dihydrodiol + NAD+ (R09227, EC 1.14.12.-). Catalysed by phthalate 3,4-dioxygenase subunit alpha: EXE63_07000; phthalate 3,4-dioxygenase ferredoxin reductase component: EXE63_02900.
2) Phthalate 3,4-cis-dihydrodiol => 3,4-Dihydroxyphthalate. Phthalate 3,4-cis-dihydrodiol + NAD+ <=> 3,4-Dihydroxyphthalate + NADH + H+ (R09228, EC 1.3.1.-). Catalysed by phthalate 3,4-cis-dihydrodiol dehydrogenase: hcaB (EXE63_06985).
3) 3,4-Dihydroxyphthalate => 3,4-Dihydroxybenzoate. Reaction R01634.

Further reactions:
* 4-Isopropylbenzaldehyde => p-Cumate. 4-Isopropylbenzaldehyde + NAD+ + H2O <=> p-Cumate + NADH + H+ (R05235, EC 1.2.1.29). Catalysed by p-cumic aldehyde dehydrogenase: EXE63_12675.
* 2-Hydroxycyclohexane-1-carbonyl-CoA => 2-Oxocyclohexane-1-carbonyl-CoA. 2-Hydroxycyclohexane-1-carbonyl-CoA + NAD+ <=> 2-Oxocyclohexane-1-carbonyl-CoA + NADH + H+ (R05582, EC 1.1.1.-). Catalysed by 2-hydroxycyclohexanecarboxyl-CoA dehydrogenase: EXE63_11885.
* 3,4-Dihydroxybenzoate => 3-Carboxy-cis,cis-muconate. 3,4-Dihydroxybenzoate + Oxygen <=> 3-Carboxy-cis,cis-muconate (R01631, EC 1.13.11.3). Catalysed by protocatechuate 3,4-dioxygenase, beta subunit: pcaH (EXE63_02050), pcaH (EXE63_02280), pcaH (EXE63_06630).
* 2-Carboxy-2,5-dihydro-5-oxofuran-2-acetate => 2-Oxo-2,3-dihydrofuran-5-acetate. 2-Carboxy-2,5-dihydro-5-oxofuran-2-acetate <=> 2-Oxo-2,3-dihydrofuran-5-acetate + CO2 (R03470, EC 4.1.1.44). Catalysed by 4-carboxymuconolactone decarboxylase: EXE63_19470, EXE63_28020.
* Dibenzofuran => 2,2',3-Trihydroxybiphenyl. Dibenzofuran + Oxygen + NADH + H+ <=> 2,2',3-Trihydroxybiphenyl + NAD+ (R05434, EC 1.14.12.-). Catalysed by dibenzofuran dioxygenase subunit beta: EXE63_01920.
* Dibenzo-p-dioxin => 2,2',3-Trihydroxydiphenylether. Dibenzo-p-dioxin + Oxygen + NADH + H+ <=> 2,2',3-Trihydroxydiphenylether + NAD+ (R05439, EC 1.14.12.-). Catalysed by dibenzofuran dioxygenase subunit beta: EXE63_01920.
* (+)-cis-3,4-Dihydrophenanthrene-3,4-diol => Phenanthrene-3,4-diol. (+)-cis-3,4-Dihydrophenanthrene-3,4-diol + NAD+ <=> Phenanthrene-3,4-diol + NADH + H+ (R04151, EC 1.3.1.49). Catalysed by cis-3,4-dihydrophenanthrene-3,4-diol dehydrogenase: hcaB (EXE63_06695).
* 3-(2,3-Dihydroxyphenyl)propanoate => 2-Hydroxy-6-oxonona-2,4-diene-1,9-dioate. 3-(2,3-Dihydroxyphenyl)propanoate + Oxygen <=> 2-Hydroxy-6-oxonona-2,4-diene-1,9-dioate (R04376, EC 1.13.11.16). Catalysed by 2,3-dihydroxyphenylpropionate 1,2-dioxygenase: EXE63_24135.
* Phenylpropanoate => cis-3-(Carboxy-ethyl)-3,5-cyclo-hexadiene-1,2-diol. Phenylpropanoate + Oxygen + NADH + H+ <=> cis-3-(Carboxy-ethyl)-3,5-cyclo-hexadiene-1,2-diol + NAD+ (R06782, EC 1.14.12.19). Catalysed by 3-phenylpropionate/trans-cinnamate dioxygenase ferredoxin component: EXE63_01910.

Modules complete in this genome:
* Trans-cinnamate degradation, trans-cinnamate => acetyl-CoA (M00545)
* Phthalate degradation, phthalate => protocatechuate (M00636)
